Butanoate metabolism in Enterococcus faecalis 7330948 5
Subsystem of AGORA2 Enterococcus faecalis 7330948 5, a genome-scale metabolic model of Enterococcus faecalis 7330948 5, version 2.01. It holds 3 reactions and 2 genes.

1. acetolactate decarboxylase (ACLDC), EC 4.1.1.5
   (S)-2-Acetolactate + H+ -> (R)-Acetoin + CO2  (cytosol)
   Genes: QA3_RS04185
   MetaNetX MNXR79588

2. acetoin dehydrogenase complex (ACTNDH), EC 2.3.1.190
   (R)-Acetoin + CoA + NAD+ <-> Acetaldehyde + Acetyl-CoA + H+ + NADH  (cytosol)
   MetaNetX MNXR9077

3. Butyrate kinase, reversible (BUTKr), EC 2.7.2.7
   ATP + Butyrate <-> ADP + Butanoyl phosphate  (cytosol)
   Genes: QA3_RS06185
   MetaNetX MNXR6040